# Biosynthesis of secondary metabolites - Comamonas squillarum (part 1 of 2)
KEGG pathway csqu01110
Organism: Comamonas squillarum (Prokaryotes > Bacteria > Betaproteobacteria > Comamonas)
Derived from the reference map by orthology, which does not show that the pathway is active here.
Only part of this genome's gene assignments is listed here.
Class: Pathway map

[Valine/isoleucine biosynthesis, pyruvate => valine / 2-oxobutanoate => isoleucine (module M00019, complete in this genome)]
1) Pyruvate <=> (S)-2-Acetolactate. (S)-2-Acetolactate + CO2 <=> 2 Pyruvate (R00226, EC 2.2.1.6). Catalysed by acetolactate synthase I/II/III large subunit: N4T19_00810; acetolactate synthase I/III small subunit: ilvN (N4T19_00815).
2) (S)-2-Acetolactate <=> 3-Hydroxy-3-methyl-2-oxobutanoic acid (R05071, EC 1.1.1.86). Catalysed by ketol-acid reductoisomerase: ilvC (N4T19_00820).
3) 3-Hydroxy-3-methyl-2-oxobutanoic acid <=> (R)-2,3-Dihydroxy-3-methylbutanoate. (R)-2,3-Dihydroxy-3-methylbutanoate + NADP+ <=> 3-Hydroxy-3-methyl-2-oxobutanoic acid + NADPH + H+ (R04440, EC 1.1.1.86). Catalysed by ketol-acid reductoisomerase: ilvC.
* Alternative to steps 2-3: (S)-2-Acetolactate => (R)-2,3-Dihydroxy-3-methylbutanoate. (R)-2,3-Dihydroxy-3-methylbutanoate + NADP+ <=> (S)-2-Acetolactate + NADPH + H+ (R04439, EC 1.1.1.86). Catalysed by ketol-acid reductoisomerase: ilvC.
4) (R)-2,3-Dihydroxy-3-methylbutanoate <=> 3-Methyl-2-oxobutanoic acid. (R)-2,3-Dihydroxy-3-methylbutanoate <=> 3-Methyl-2-oxobutanoic acid + H2O (R04441, EC 4.2.1.9). Catalysed by dihydroxy-acid dehydratase: ilvD (N4T19_22650).
5) 3-Methyl-2-oxobutanoic acid <=> L-Valine. L-Valine + 2-Oxoglutarate <=> 3-Methyl-2-oxobutanoic acid + L-Glutamate (R01214, EC 2.6.1.42). Catalysed by branched-chain amino acid aminotransferase: N4T19_15740.
6) New starting compound: 2-Oxobutanoate <=> (S)-2-Aceto-2-hydroxybutanoate. Pyruvate + 2-Oxobutanoate <=> (S)-2-Aceto-2-hydroxybutanoate + CO2 (R08648, EC 2.2.1.6). Catalysed by acetolactate synthase I/II/III large subunit: N4T19_00810; acetolactate synthase I/III small subunit: ilvN.
7) (S)-2-Aceto-2-hydroxybutanoate <=> (R)-3-Hydroxy-3-methyl-2-oxopentanoate (R05069, EC 1.1.1.86). Catalysed by ketol-acid reductoisomerase: ilvC.
8) (R)-3-Hydroxy-3-methyl-2-oxopentanoate <=> (R)-2,3-Dihydroxy-3-methylpentanoate. (R)-2,3-Dihydroxy-3-methylpentanoate + NADP+ <=> (R)-3-Hydroxy-3-methyl-2-oxopentanoate + NADPH + H+ (R05068, EC 1.1.1.86). Catalysed by ketol-acid reductoisomerase: ilvC.
9) (R)-2,3-Dihydroxy-3-methylpentanoate <=> (S)-3-Methyl-2-oxopentanoic acid. (R)-2,3-Dihydroxy-3-methylpentanoate <=> (S)-3-Methyl-2-oxopentanoic acid + H2O (R05070, EC 4.2.1.9). Catalysed by dihydroxy-acid dehydratase: ilvD.
10) (S)-3-Methyl-2-oxopentanoic acid <=> L-Isoleucine. L-Isoleucine + 2-Oxoglutarate <=> (S)-3-Methyl-2-oxopentanoic acid + L-Glutamate (R02199, EC 2.6.1.42). Catalysed by branched-chain amino acid aminotransferase: N4T19_15740.

[Heme biosynthesis, plants and bacteria, glutamate => heme (module M00121, complete in this genome)]
1) L-Glutamate <=> L-Glutamyl-tRNA(Glu). tRNA(Glu) + L-Glutamate + ATP <=> L-Glutamyl-tRNA(Glu) + Diphosphate + AMP (R05578, EC 6.1.1.17). Catalysed by glutamyl-tRNA synthetase: gltX (N4T19_06425).
2) L-Glutamyl-tRNA(Glu) <=> (S)-4-Amino-5-oxopentanoate. L-Glutamyl-tRNA(Glu) + NADPH + H+ <=> (S)-4-Amino-5-oxopentanoate + tRNA(Glu) + NADP+ (R04109, EC 1.2.1.70). Catalysed by glutamyl-tRNA reductase: hemA (N4T19_11625).
3) (S)-4-Amino-5-oxopentanoate <=> 5-Aminolevulinate. 5-Aminolevulinate <=> (S)-4-Amino-5-oxopentanoate (R02272, EC 5.4.3.8). Catalysed by glutamate-1-semialdehyde 2,1-aminomutase: hemL (N4T19_20940).
4) 5-Aminolevulinate <=> Porphobilinogen. 2 5-Aminolevulinate <=> Porphobilinogen + 2 H2O (R00036, EC 4.2.1.24). Catalysed by porphobilinogen synthase: hemB (N4T19_14900).
5) Porphobilinogen <=> Hydroxymethylbilane. 4 Porphobilinogen + H2O <=> Hydroxymethylbilane + 4 Ammonia (R00084, EC 2.5.1.61). Catalysed by hydroxymethylbilane synthase: hemC (N4T19_08515).
6) Hydroxymethylbilane <=> Uroporphyrinogen III. Reaction R03165.
7) Uroporphyrinogen III <=> Coproporphyrinogen III. Uroporphyrinogen III <=> Coproporphyrinogen III + 4 CO2 (R03197, EC 4.1.1.37). Catalysed by uroporphyrinogen decarboxylase: hemE (N4T19_19495).
8) Coproporphyrinogen III <=> Protoporphyrinogen IX. Coproporphyrinogen III + Oxygen <=> Protoporphyrinogen IX + 2 CO2 + 2 H2O (R03220, EC 1.3.3.3). Catalysed by coproporphyrinogen III oxidase: hemF (N4T19_04165). Alternatively: Coproporphyrinogen III + 2 S-Adenosyl-L-methionine <=> Protoporphyrinogen IX + 2 CO2 + 2 L-Methionine + 2 5'-Deoxyadenosine (R06895, EC 1.3.98.3). Catalysed by oxygen-independent coproporphyrinogen III oxidase: hemN (N4T19_09475).
9) Protoporphyrinogen IX => Protoporphyrin. Reaction R03222 or R09489 or R12605.
10) Protoporphyrin <=> Heme. Protoporphyrin + Fe2+ <=> Heme + 2 H+ (R00310, EC 4.98.1.1). Catalysed by protoporphyrin/coproporphyrin ferrochelatase: hemH (N4T19_22105).

[Histidine biosynthesis, PRPP => histidine (module M00026, complete in this genome)]
1) 5-Phospho-alpha-D-ribose 1-diphosphate <=> 1-(5-Phospho-D-ribosyl)-ATP. 1-(5-Phospho-D-ribosyl)-ATP + Diphosphate <=> ATP + 5-Phospho-alpha-D-ribose 1-diphosphate (R01071, EC 2.4.2.17). Catalysed by ATP phosphoribosyltransferase: hisG (N4T19_11905).
2) 1-(5-Phospho-D-ribosyl)-ATP <=> Phosphoribosyl-AMP. 1-(5-Phospho-D-ribosyl)-ATP + H2O <=> Phosphoribosyl-AMP + Diphosphate (R04035, EC 3.6.1.31). Catalysed by phosphoribosyl-ATP pyrophosphohydrolase: N4T19_11835.
3) Phosphoribosyl-AMP <=> 5-(5-Phospho-D-ribosylaminoformimino)-1-(5-phosphoribosyl)-imidazole-4-carboxamide. Phosphoribosyl-AMP + H2O <=> 5-(5-Phospho-D-ribosylaminoformimino)-1-(5-phosphoribosyl)-imidazole-4-carboxamide (R04037, EC 3.5.4.19). Catalysed by phosphoribosyl-AMP cyclohydrolase: hisI (N4T19_11840).
4) 5-(5-Phospho-D-ribosylaminoformimino)-1-(5-phosphoribosyl)-imidazole-4-carboxamide <=> N-(5'-Phospho-D-1'-ribulosylformimino)-5-amino-1-(5''-phospho-D-ribosyl)-4-imidazolecarboxamide (R04640, EC 5.3.1.16). Catalysed by phosphoribosylformimino-5-aminoimidazole carboxamide ribotide isomerase: hisA (N4T19_11860).
5) N-(5'-Phospho-D-1'-ribulosylformimino)-5-amino-1-(5''-phospho-D-ribosyl)-4-imidazolecarboxamide <=> D-erythro-1-(Imidazol-4-yl)glycerol 3-phosphate. N-(5'-Phospho-D-1'-ribulosylformimino)-5-amino-1-(5''-phospho-D-ribosyl)-4-imidazolecarboxamide + L-Glutamine <=> D-erythro-1-(Imidazol-4-yl)glycerol 3-phosphate + 1-(5'-Phosphoribosyl)-5-amino-4-imidazolecarboxamide + L-Glutamate (R04558, EC 4.3.2.10). Catalysed by imidazole glycerol-phosphate synthase subunit HisF: hisF (N4T19_11850); imidazole glycerol-phosphate synthase subunit HisH: hisH (N4T19_11865).
6) D-erythro-1-(Imidazol-4-yl)glycerol 3-phosphate <=> 3-(Imidazol-4-yl)-2-oxopropyl phosphate. Reaction R03457.
7) 3-(Imidazol-4-yl)-2-oxopropyl phosphate <=> L-Histidinol phosphate. Reaction R03243.
8) L-Histidinol phosphate <=> L-Histidinol. Reaction R03013.
9) L-Histidinol <=> L-Histidinal. L-Histidinol + NAD+ <=> L-Histidinal + NADH + H+ (R03012, EC 1.1.1.23). Catalysed by histidinol dehydrogenase: hisD (N4T19_11900).
10) L-Histidinal <=> L-Histidine. L-Histidinal + H2O + NAD+ <=> L-Histidine + NADH + H+ (R01163, EC 1.1.1.23). Catalysed by histidinol dehydrogenase: hisD.

[Shikimate pathway, phosphoenolpyruvate + erythrose-4P => chorismate (module M00022, complete in this genome)]
1) Phosphoenolpyruvate + D-Erythrose 4-phosphate <=> 2-Dehydro-3-deoxy-D-arabino-heptonate 7-phosphate. Phosphoenolpyruvate + D-Erythrose 4-phosphate + H2O <=> 2-Dehydro-3-deoxy-D-arabino-heptonate 7-phosphate + Orthophosphate (R01826, EC 2.5.1.54). Catalysed by 3-deoxy-7-phosphoheptulonate synthase: N4T19_13780.
2) 2-Dehydro-3-deoxy-D-arabino-heptonate 7-phosphate <=> 3-Dehydroquinate. 2-Dehydro-3-deoxy-D-arabino-heptonate 7-phosphate <=> 3-Dehydroquinate + Orthophosphate (R03083, EC 4.2.3.4). Catalysed by 3-dehydroquinate synthase: aroB (N4T19_12095).
3) 3-Dehydroquinate <=> 3-Dehydroshikimate. 3-Dehydroquinate <=> 3-Dehydroshikimate + H2O (R03084, EC 4.2.1.10). Catalysed by 3-dehydroquinate dehydratase II: aroQ (N4T19_00645).
4) 3-Dehydroshikimate <=> Shikimate. Shikimate + NADP+ <=> 3-Dehydroshikimate + NADPH + H+ (R02413, EC 1.1.1.25). Catalysed by shikimate dehydrogenase: aroE (N4T19_12320).
5) Shikimate <=> Shikimate 3-phosphate. Reaction R02412.
6) Shikimate 3-phosphate <=> 5-O-(1-Carboxyvinyl)-3-phosphoshikimate. Reaction R03460.
7) 5-O-(1-Carboxyvinyl)-3-phosphoshikimate <=> Chorismate. 5-O-(1-Carboxyvinyl)-3-phosphoshikimate <=> Chorismate + Orthophosphate (R01714, EC 4.2.3.5). Catalysed by chorismate synthase: aroC (N4T19_07015).

[Tryptophan biosynthesis, chorismate => tryptophan (module M00023, complete in this genome)]
1) Chorismate <=> Anthranilate. Chorismate + Ammonia <=> Anthranilate + Pyruvate + H2O (R00985, EC 4.1.3.27). Catalysed by anthranilate synthase component I: trpE (N4T19_13585). Alternatively: Chorismate + L-Glutamine <=> Anthranilate + Pyruvate + L-Glutamate (R00986, EC 4.1.3.27). Catalysed by anthranilate synthase component I: trpE.
2) Anthranilate <=> N-(5-Phospho-D-ribosyl)anthranilate. Reaction R01073.
3) N-(5-Phospho-D-ribosyl)anthranilate <=> 1-(2-Carboxyphenylamino)-1-deoxy-D-ribulose 5-phosphate. Reaction R03509.
4) 1-(2-Carboxyphenylamino)-1-deoxy-D-ribulose 5-phosphate <=> Indoleglycerol phosphate. 1-(2-Carboxyphenylamino)-1-deoxy-D-ribulose 5-phosphate <=> Indoleglycerol phosphate + CO2 + H2O (R03508, EC 4.1.1.48). Catalysed by indole-3-glycerol phosphate synthase: trpC (N4T19_13560).
5) Indoleglycerol phosphate <=> L-Tryptophan. L-Serine + Indoleglycerol phosphate <=> L-Tryptophan + D-Glyceraldehyde 3-phosphate + H2O (R02722, EC 4.2.1.20). Catalysed by tryptophan synthase alpha chain: trpA (N4T19_21765).

[Glyoxylate cycle (module M00012, complete in this genome)]
1) Acetyl-CoA + Oxaloacetate <=> Citrate. Citrate + CoA <=> Acetyl-CoA + H2O + Oxaloacetate (R00351, EC 2.3.3.5). Catalysed by 2-methylcitrate synthase: prpC (N4T19_01845).
2) Citrate <=> cis-Aconitate. Citrate <=> cis-Aconitate + H2O (R01325, EC 4.2.1.3). Catalysed by aconitate hydratase 2 / 2-methylisocitrate dehydratase: acnB (N4T19_00265).
3) cis-Aconitate <=> Isocitrate. Isocitrate <=> cis-Aconitate + H2O (R01900, EC 4.2.1.3). Catalysed by aconitate hydratase 2 / 2-methylisocitrate dehydratase: acnB.
4) Isocitrate <=> Glyoxylate. Isocitrate <=> Succinate + Glyoxylate (R00479, EC 4.1.3.1). Catalysed by isocitrate/methylisocitrate lyase: aceA (N4T19_06480).
5) Acetyl-CoA + Glyoxylate => (S)-Malate. Reaction R00472 or R00473 then R10612.
6) (S)-Malate <=> Oxaloacetate. Reaction R00342.

[dTDP-L-Rha biosynthesis, Glc-1P => dTDP-L-Rha (module M00793, complete in this genome)]
1) D-Glucose 1-phosphate <=> dTDP-glucose. dTTP + D-Glucose 1-phosphate <=> Diphosphate + dTDP-glucose (R02328, EC 2.7.7.24). Catalysed by glucose-1-phosphate thymidylyltransferase: rfbA (N4T19_13080).
2) dTDP-glucose <=> dTDP-4-oxo-6-deoxy-D-glucose. dTDP-glucose <=> dTDP-4-oxo-6-deoxy-D-glucose + H2O (R06513, EC 4.2.1.46). Catalysed by dTDP-glucose 4,6-dehydratase: rfbB (N4T19_13090).
3) dTDP-4-oxo-6-deoxy-D-glucose <=> dTDP-4-dehydro-beta-L-rhamnose (R06514, EC 5.1.3.13). Catalysed by dTDP-4-dehydrorhamnose 3,5-epimerase: rfbC (N4T19_13075).
4) dTDP-4-dehydro-beta-L-rhamnose <=> dTDP-L-rhamnose. dTDP-L-rhamnose + NADP+ <=> dTDP-4-dehydro-beta-L-rhamnose + NADPH + H+ (R02777, EC 1.1.1.133). Catalysed by dTDP-4-dehydrorhamnose reductase: rfbD (N4T19_13085).

[Phenylalanine biosynthesis, chorismate => phenylpyruvate => phenylalanine (module M00024, complete in this genome)]
1) Chorismate <=> Prephenate (R01715, EC 5.4.99.5). Catalysed by chorismate mutase / prephenate dehydratase: pheA (N4T19_08190).
2) Prephenate <=> Phenylpyruvate. Prephenate <=> Phenylpyruvate + H2O + CO2 (R01373, EC 4.2.1.51). Catalysed by chorismate mutase / prephenate dehydratase: pheA.
3) Phenylpyruvate <=> L-Phenylalanine. L-Phenylalanine + 2-Oxoglutarate <=> Phenylpyruvate + L-Glutamate (R00694, EC 2.6.1.1, 2.6.1.57). Catalysed by aspartate aminotransferase: N4T19_13955; aromatic-amino-acid transaminase: N4T19_05445.

[Leucine biosynthesis, 2-oxoisovalerate => 2-oxoisocaproate (module M00432, complete in this genome)]
1) 3-Methyl-2-oxobutanoic acid + Acetyl-CoA <=> alpha-Isopropylmalate. Reaction R01213.
2) alpha-Isopropylmalate <=> (2R,3S)-3-Isopropylmalate. alpha-Isopropylmalate <=> 2-Isopropylmaleate + H2O (R03968, EC 4.2.1.33). Catalysed by 3-isopropylmalate/(R)-2-methylmalate dehydratase large subunit: leuC (N4T19_09170), leuC (N4T19_21810); 3-isopropylmalate/(R)-2-methylmalate dehydratase small subunit: leuD (N4T19_09175), leuD (N4T19_21800). Then: (2R,3S)-3-Isopropylmalate <=> 2-Isopropylmaleate + H2O (R04001, EC 4.2.1.33). Catalysed by 3-isopropylmalate/(R)-2-methylmalate dehydratase large subunit: leuC; 3-isopropylmalate/(R)-2-methylmalate dehydratase small subunit: leuD.
3) (2R,3S)-3-Isopropylmalate => 4-Methyl-2-oxopentanoate. (2R,3S)-3-Isopropylmalate + NAD+ <=> (2S)-2-Isopropyl-3-oxosuccinate + NADH + H+ (R04426, EC 1.1.1.85). Catalysed by 3-isopropylmalate dehydrogenase: leuB (N4T19_21795). Then: 4-Methyl-2-oxopentanoate + CO2 <=> (2S)-2-Isopropyl-3-oxosuccinate (R01652). Non-enzymatic.

[Cysteine biosynthesis, serine => cysteine (module M00021, complete in this genome)]
1) L-Serine <=> O-Acetyl-L-serine. L-Serine + Acetyl-CoA <=> O-Acetyl-L-serine + CoA (R00586, EC 2.3.1.30). Catalysed by serine O-acetyltransferase: N4T19_19525.
2) O-Acetyl-L-serine + Hydrogen sulfide <=> L-Cysteine. O-Acetyl-L-serine + Hydrogen sulfide <=> L-Cysteine + Acetate (R00897, EC 2.5.1.47). Catalysed by cysteine synthase: cysK (N4T19_12570).

[C5 isoprenoid biosynthesis, non-mevalonate pathway (module M00096, partly present)]
1) D-Glyceraldehyde 3-phosphate + Pyruvate <=> 1-Deoxy-D-xylulose 5-phosphate. Pyruvate + D-Glyceraldehyde 3-phosphate <=> 1-Deoxy-D-xylulose 5-phosphate + CO2 (R05636, EC 2.2.1.7). Catalysed by 1-deoxy-D-xylulose-5-phosphate synthase: dxs (N4T19_08470).
2) 1-Deoxy-D-xylulose 5-phosphate <=> 2-C-Methyl-D-erythritol 4-phosphate. 2-C-Methyl-D-erythritol 4-phosphate + NADP+ <=> 1-Deoxy-D-xylulose 5-phosphate + NADPH + H+ (R05688, EC 1.1.1.267). Catalysed by 1-deoxy-D-xylulose-5-phosphate reductoisomerase: ispC (N4T19_06910).
3) 2-C-Methyl-D-erythritol 4-phosphate <=> 4-(Cytidine 5'-diphospho)-2-C-methyl-D-erythritol. 2-C-Methyl-D-erythritol 4-phosphate + CTP <=> 4-(Cytidine 5'-diphospho)-2-C-methyl-D-erythritol + Diphosphate (R05633, EC 2.7.7.60). Catalysed by 2-C-methyl-D-erythritol 4-phosphate cytidylyltransferase: N4T19_00485.
4) 4-(Cytidine 5'-diphospho)-2-C-methyl-D-erythritol <=> 2-Phospho-4-(cytidine 5'-diphospho)-2-C-methyl-D-erythritol. 4-(Cytidine 5'-diphospho)-2-C-methyl-D-erythritol + ATP <=> 2-Phospho-4-(cytidine 5'-diphospho)-2-C-methyl-D-erythritol + ADP (R05634, EC 2.7.1.148). Catalysed by 4-diphosphocytidyl-2-C-methyl-D-erythritol kinase: ispE (N4T19_11430).
5) 2-Phospho-4-(cytidine 5'-diphospho)-2-C-methyl-D-erythritol <=> 2-C-Methyl-D-erythritol 2,4-cyclodiphosphate. 2-Phospho-4-(cytidine 5'-diphospho)-2-C-methyl-D-erythritol <=> 2-C-Methyl-D-erythritol 2,4-cyclodiphosphate + CMP (R05637, EC 4.6.1.12). Catalysed by 2-C-methyl-D-erythritol 2,4-cyclodiphosphate synthase: ispF (N4T19_00490).
6) 2-C-Methyl-D-erythritol 2,4-cyclodiphosphate <=> 1-Hydroxy-2-methyl-2-butenyl 4-diphosphate. 2-C-Methyl-D-erythritol 2,4-cyclodiphosphate + 2 Reduced ferredoxin <=> 1-Hydroxy-2-methyl-2-butenyl 4-diphosphate + H2O + 2 Oxidized ferredoxin (R08689, EC 1.17.7.1). Catalysed by (E)-4-hydroxy-3-methylbut-2-enyl-diphosphate synthase: ispG (N4T19_02040). Alternatively: 1-Hydroxy-2-methyl-2-butenyl 4-diphosphate + H2O + Oxidized flavodoxin <=> 2-C-Methyl-D-erythritol 2,4-cyclodiphosphate + Reduced flavodoxin (R10859, EC 1.17.7.3). Catalysed by (E)-4-hydroxy-3-methylbut-2-enyl-diphosphate synthase: ispG.
7) 1-Hydroxy-2-methyl-2-butenyl 4-diphosphate <=> Isopentenyl diphosphate. 1-Hydroxy-2-methyl-2-butenyl 4-diphosphate + 2 Reduced ferredoxin + 2 H+ <=> Isopentenyl diphosphate + 2 Oxidized ferredoxin + H2O (R05884, EC 1.17.7.4). Catalysed by 4-hydroxy-3-methylbut-2-en-1-yl diphosphate reductase: ispH (N4T19_21610).
8) Isopentenyl diphosphate <=> Dimethylallyl diphosphate. Reaction R01123.

[Lysine biosynthesis, DAP aminotransferase pathway, aspartate => lysine (module M00527, partly present)]
1) L-Aspartate <=> 4-Phospho-L-aspartate. Reaction R00480.
2) 4-Phospho-L-aspartate <=> L-Aspartate 4-semialdehyde. L-Aspartate 4-semialdehyde + Orthophosphate + NADP+ <=> 4-Phospho-L-aspartate + NADPH + H+ (R02291, EC 1.2.1.11). Catalysed by aspartate-semialdehyde dehydrogenase: asd (N4T19_21790).
3) L-Aspartate 4-semialdehyde <=> (2S,4S)-4-Hydroxy-2,3,4,5-tetrahydrodipicolinate. Reaction R10147.
4) (2S,4S)-4-Hydroxy-2,3,4,5-tetrahydrodipicolinate <=> 2,3,4,5-Tetrahydrodipicolinate. 2,3,4,5-Tetrahydrodipicolinate + NAD+ + H2O <=> (2S,4S)-4-Hydroxy-2,3,4,5-tetrahydrodipicolinate + NADH + H+ (R04198, EC 1.17.1.8). Catalysed by 4-hydroxy-tetrahydrodipicolinate reductase: dapB (N4T19_14205). Alternatively: 2,3,4,5-Tetrahydrodipicolinate + NADP+ + H2O <=> (2S,4S)-4-Hydroxy-2,3,4,5-tetrahydrodipicolinate + NADPH + H+ (R04199, EC 1.17.1.8). Catalysed by 4-hydroxy-tetrahydrodipicolinate reductase: dapB.
5) 2,3,4,5-Tetrahydrodipicolinate <=> LL-2,6-Diaminoheptanedioate. Reaction R07613.
6) LL-2,6-Diaminoheptanedioate <=> meso-2,6-Diaminoheptanedioate (R02735, EC 5.1.1.7). Catalysed by diaminopimelate epimerase: dapF (N4T19_12535).
7) meso-2,6-Diaminoheptanedioate <=> L-Lysine. meso-2,6-Diaminoheptanedioate <=> L-Lysine + CO2 (R00451, EC 4.1.1.20). Catalysed by diaminopimelate decarboxylase: lysA (N4T19_21470).

[Ornithine-ammonia cycle (module M00978, partly present)]
1) Ammonia <=> L-Glutamine. ATP + L-Glutamate + Ammonia <=> ADP + Orthophosphate + L-Glutamine (R00253, EC 6.3.1.2). Catalysed by glutamine synthetase: glnA (N4T19_02150).
2) L-Glutamine <=> Carbamoyl phosphate. 2 ATP + L-Glutamine + HCO3- + H2O <=> 2 ADP + Orthophosphate + L-Glutamate + Carbamoyl phosphate (R00575, EC 6.3.5.5). Catalysed by carbamoyl-phosphate synthase large subunit: carB (N4T19_06850); carbamoyl-phosphate synthase small subunit: carA (N4T19_06860).
3) Carbamoyl phosphate <=> L-Citrulline. Carbamoyl phosphate + L-Ornithine <=> Orthophosphate + L-Citrulline (R01398, EC 2.1.3.3). Catalysed by ornithine carbamoyltransferase: argF (N4T19_22790).
4) L-Citrulline <=> N-(L-Arginino)succinate. ATP + L-Citrulline + L-Aspartate <=> AMP + Diphosphate + N-(L-Arginino)succinate (R01954, EC 6.3.4.5). Catalysed by argininosuccinate synthase: argG (N4T19_06470).
5) N-(L-Arginino)succinate <=> L-Arginine. N-(L-Arginino)succinate <=> Fumarate + L-Arginine (R01086, EC 4.3.2.1). Catalysed by argininosuccinate lyase: argH (N4T19_10875).
6) L-Arginine <=> CO2 + Ammonia. Reaction R13308.

[Further reactions]
* 3-Oxo-OPC8-CoA <=> OPC6-CoA. OPC6-CoA + Acetyl-CoA <=> CoA + 3-Oxo-OPC8-CoA (R07891, EC 2.3.1.16). Catalysed by acetyl-CoA acyltransferase: N4T19_01485.
* 3-Oxo-OPC6-CoA <=> OPC4-CoA. OPC4-CoA + Acetyl-CoA <=> CoA + 3-Oxo-OPC6-CoA (R07895, EC 2.3.1.16). Catalysed by acetyl-CoA acyltransferase: N4T19_01485.
* 3-Oxo-OPC4-CoA <=> (+)-7-Isojasmonic acid CoA. (+)-7-Isojasmonic acid CoA + Acetyl-CoA <=> CoA + 3-Oxo-OPC4-CoA (R07899, EC 2.3.1.16). Catalysed by acetyl-CoA acyltransferase: N4T19_01485.
* Geranylgeranyl diphosphate <=> Prephytoene diphosphate. 2 Geranylgeranyl diphosphate <=> Diphosphate + Prephytoene diphosphate (R02065, EC 2.5.1.32). Catalysed by 15-cis-phytoene synthase: hpnD (N4T19_22130).
* Prephytoene diphosphate <=> 15-cis-Phytoene. Prephytoene diphosphate <=> Diphosphate + 15-cis-Phytoene (R04218, EC 2.5.1.32). Catalysed by 15-cis-phytoene synthase: hpnD.
* Acetyl-CoA <=> Acetoacetyl-CoA. 2 Acetyl-CoA <=> CoA + Acetoacetyl-CoA (R00238, EC 2.3.1.16, 2.3.1.9). Catalysed by acetyl-CoA C-acetyltransferase: N4T19_02200; acetyl-CoA acyltransferase: N4T19_01485.
* Glycolate + Oxygen <=> Glyoxylate + Hydrogen peroxide (R00475, EC 1.1.3.15). Catalysed by glycolate dehydrogenase FAD-binding subunit: glcE (N4T19_15525); glycolate dehydrogenase iron-sulfur subunit: glcF (N4T19_15520).
* Glycine <=> Ammonia. Glycine + Tetrahydrofolate + NAD+ <=> 5,10-Methylenetetrahydrofolate + Ammonia + CO2 + NADH + H+ (R01221, EC 1.4.1.27). Catalysed by glycine cleavage system P protein (glycine dehydrogenase): gcvP (N4T19_06570); dihydrolipoyl dehydrogenase: lpdA (N4T19_03875), lpdA (N4T19_04585); glycine cleavage system T protein (aminomethyltransferase): gcvT (N4T19_06560); glycine cleavage system H protein: gcvH (N4T19_06565).
* GTP <=> 2,5-Diamino-6-(5-phospho-D-ribosylamino)pyrimidin-4(3H)-one. GTP + 4 H2O <=> Formate + 2,5-Diamino-6-(5-phospho-D-ribosylamino)pyrimidin-4(3H)-one + 2 Orthophosphate (R00425, EC 3.5.4.25). Catalysed by GTP cyclohydrolase II: N4T19_07320; 3,4-dihydroxy 2-butanone 4-phosphate synthase / GTP cyclohydrolase II: ribBA (N4T19_08335).
* 2,5-Diamino-6-(5-phospho-D-ribosylamino)pyrimidin-4(3H)-one <=> 5-Amino-6-(5'-phosphoribosylamino)uracil. 2,5-Diamino-6-(5-phospho-D-ribosylamino)pyrimidin-4(3H)-one + H2O <=> 5-Amino-6-(5'-phosphoribosylamino)uracil + Ammonia (R03459, EC 3.5.4.26). Catalysed by diaminohydroxyphosphoribosylaminopyrimidine deaminase / 5-amino-6-(5-phosphoribosylamino)uracil reductase: ribD (N4T19_21990).
* 5-Amino-6-(5'-phosphoribosylamino)uracil <=> 5-Amino-6-(5'-phospho-D-ribitylamino)uracil. 5-Amino-6-(5'-phospho-D-ribitylamino)uracil + NADP+ <=> 5-Amino-6-(5'-phosphoribosylamino)uracil + NADPH + H+ (R03458, EC 1.1.1.193). Catalysed by diaminohydroxyphosphoribosylaminopyrimidine deaminase / 5-amino-6-(5-phosphoribosylamino)uracil reductase: ribD.
* D-Ribulose 5-phosphate <=> L-3,4-Dihydroxybutan-2-one 4-phosphate. D-Ribulose 5-phosphate <=> L-3,4-Dihydroxybutan-2-one 4-phosphate + Formate (R07281, EC 4.1.99.12). Catalysed by 3,4-dihydroxy 2-butanone 4-phosphate synthase / GTP cyclohydrolase II: ribBA.
* Demethylmenaquinol <=> Menaquinol. Demethylmenaquinol + S-Adenosyl-L-methionine <=> Menaquinol + S-Adenosyl-L-homocysteine (R09736, EC 2.1.1.163). Catalysed by demethylmenaquinone methyltransferase / 2-methoxy-6-polyprenyl-1,4-benzoquinol methylase: ubiE (N4T19_11565).
* 4-Hydroxybenzoate + all-trans-Polyprenyl diphosphate <=> 4-Hydroxy-3-polyprenylbenzoate. all-trans-Polyprenyl diphosphate + 4-Hydroxybenzoate <=> 4-Hydroxy-3-polyprenylbenzoate + Diphosphate (R05000, EC 2.5.1.39). Catalysed by 4-hydroxybenzoate polyprenyltransferase: ubiA (N4T19_13470).
* 2-Polyprenyl-6-hydroxyphenol <=> 2-Polyprenyl-6-methoxyphenol. 2-Polyprenyl-6-hydroxyphenol + S-Adenosyl-L-methionine <=> 2-Polyprenyl-6-methoxyphenol + S-Adenosyl-L-homocysteine (R08769, EC 2.1.1.222). Catalysed by 2-polyprenyl-6-hydroxyphenyl methylase / 3-demethylubiquinone-9 3-methyltransferase: ubiG (N4T19_08170).
* 2-Methoxy-6-all-trans-polyprenyl-1,4-benzoquinol <=> 5-Methoxy-2-methyl-3-(all-trans-polyprenyl)benzene-1,4-diol. S-Adenosyl-L-methionine + 2-Methoxy-6-all-trans-polyprenyl-1,4-benzoquinol <=> S-Adenosyl-L-homocysteine + 5-Methoxy-2-methyl-3-(all-trans-polyprenyl)benzene-1,4-diol (R09737, EC 2.1.1.201). Catalysed by demethylmenaquinone methyltransferase / 2-methoxy-6-polyprenyl-1,4-benzoquinol methylase: ubiE.
* 3-Demethylubiquinol <=> Ubiquinol. S-Adenosyl-L-methionine + 3-Demethylubiquinol <=> S-Adenosyl-L-homocysteine + Ubiquinol (R12657, EC 2.1.1.64). Catalysed by 2-polyprenyl-6-hydroxyphenyl methylase / 3-demethylubiquinone-9 3-methyltransferase: ubiG.
* 3,4-Dihydroxy-L-phenylalanine <=> 4,5-seco-Dopa. 3,4-Dihydroxy-L-phenylalanine + Oxygen <=> 4,5-seco-Dopa (R08836, EC 1.13.11.-). Catalysed by 4,5-DOPA dioxygenase extradiol: ygiD (N4T19_11360).
* Uroporphyrinogen III <=> Precorrin 2. 2 S-Adenosyl-L-methionine + Uroporphyrinogen III <=> 2 S-Adenosyl-L-homocysteine + Precorrin 2 (R03194, EC 2.1.1.107). Catalysed by uroporphyrin-III C-methyltransferase: cobA (N4T19_00085), cobA (N4T19_20320).
* Anthraniloyl-CoA <=> 2-Methylquinolin-4-ol. Anthraniloyl-CoA + 2 Malonyl-CoA <=> 2-Methylquinolin-4-ol + 3 CO2 + 3 CoA (R12049, EC 2.3.1.-). Catalysed by acyl carrier protein: acpP (N4T19_10720).
